Cardiolipin Biosynthesis CL(20:4(5Z,8Z,11Z,14Z)/22:5(7Z,10Z,13Z,16Z,19Z)/22:5(7Z,10Z,13Z,16Z,19Z)/18:2(9Z,12Z)) (SMP0029783, PW030660)

Organism: Homo sapiens
Category: Metabolic

Reactions and transport
1. NADH + Dihydroxyacetone phosphate + Hydrogen Ion => NAD + Glycerol 3-phosphate; catalyst: Glycerol-3-phosphate dehydrogenase [NAD(+)], cytoplasmic (GPD1)
2. Arachidonyl-CoA + Glycerol 3-phosphate => Coenzyme A + LPA(20:4(5Z,8Z,11Z,14Z)/0:0); catalyst: Glycerol-3-phosphate acyltransferase 1, mitochondrial (GPAM)
3. Clupanodonoyl-CoA + LPA(20:4(5Z,8Z,11Z,14Z)/0:0) => Coenzyme A + PA(20:4(5Z,8Z,11Z,14Z)/22:5(7Z,10Z,13Z,16Z,19Z)); catalyst: 1-acyl-sn-glycerol-3-phosphate acyltransferase epsilon (AGPAT5)
4. Cytidine triphosphate + PA(20:4(5Z,8Z,11Z,14Z)/22:5(7Z,10Z,13Z,16Z,19Z)) => CDP-DG(20:4(5Z,8Z,11Z,14Z)/22:5(7Z,10Z,13Z,16Z,19Z)) + Pyrophosphate; catalyst: Phosphatidate cytidylyltransferase 2 (CDS2); EC 2.7.7.41
5. CDP-DG(20:4(5Z,8Z,11Z,14Z)/22:5(7Z,10Z,13Z,16Z,19Z)) + Glycerol 3-phosphate => Cytidine monophosphate + PGP(20:4(5Z,8Z,11Z,14Z)/22:5(7Z,10Z,13Z,16Z,19Z)); catalyst: CDP-diacylglycerol--glycerol-3-phosphate 3-phosphatidyltransferase, mitochondrial (PGS1); EC 2.7.8.5
6. PGP(20:4(5Z,8Z,11Z,14Z)/22:5(7Z,10Z,13Z,16Z,19Z)) + Water => PG(20:4(5Z,8Z,11Z,14Z)/22:5(7Z,10Z,13Z,16Z,19Z)) + Phosphate; catalyst: Phosphatidylglycerophosphatase and protein-tyrosine phosphatase 1 (PTPMT1)
7. PG(20:4(5Z,8Z,11Z,14Z)/22:5(7Z,10Z,13Z,16Z,19Z)) + CDP-DG(22:5(7Z,10Z,13Z,16Z,19Z)/18:2(9Z,12Z)) => Cytidine monophosphate + CL(20:4(5Z,8Z,11Z,14Z)/22:5(7Z,10Z,13Z,16Z,19Z)/22:5(7Z,10Z,13Z,16Z,19Z)/18:2(9Z,12Z)); catalyst: Cardiolipin synthase (CRLS1)

Linked pathways
Glycolysis via Dihydroxyacetone phosphate

Proteins
Phosphatidate cytidylyltransferase 2 (CDS2, O95674); Cardiolipin synthase (CRLS1, Q9UJA2); CDP-diacylglycerol--glycerol-3-phosphate 3-phosphatidyltransferase, mitochondrial (PGS1, Q32NB8); Glycerol-3-phosphate acyltransferase 1, mitochondrial (GPAM, Q9HCL2); Glycerol-3-phosphate dehydrogenase [NAD(+)], cytoplasmic (GPD1, P21695); Phosphatidylglycerophosphatase and protein-tyrosine phosphatase 1 (PTPMT1, Q8WUK0); 1-acyl-sn-glycerol-3-phosphate acyltransferase epsilon (AGPAT5, Q9NUQ2)

Metabolites
Arachidonyl-CoA; CDP-DG(20:4(5Z,8Z,11Z,14Z)/22:5(7Z,10Z,13Z,16Z,19Z)); CDP-DG(22:5(7Z,10Z,13Z,16Z,19Z)/18:2(9Z,12Z)); CL(20:4(5Z,8Z,11Z,14Z)/22:5(7Z,10Z,13Z,16Z,19Z)/22:5(7Z,10Z,13Z,16Z,19Z)/18:2(9Z,12Z)); Clupanodonoyl-CoA; Coenzyme A; Cytidine monophosphate; Cytidine triphosphate; Dihydroxyacetone phosphate; Glycerol 3-phosphate; Hydrogen Ion; LPA(20:4(5Z,8Z,11Z,14Z)/0:0); NAD; NADH; PA(20:4(5Z,8Z,11Z,14Z)/22:5(7Z,10Z,13Z,16Z,19Z)); PG(20:4(5Z,8Z,11Z,14Z)/22:5(7Z,10Z,13Z,16Z,19Z)); PGP(20:4(5Z,8Z,11Z,14Z)/22:5(7Z,10Z,13Z,16Z,19Z)); Phosphate; Pyrophosphate; Water

Summary
Cardiolipin (CL) is an important component of the inner mitochondrial membrane where it constitutes about 20% of the total lipid composition. It is essential for the optimal function of numerous enzymes that are involved in mitochondrial energy metabolism. (Wikipedia) Cardiolipin biosynthesis occurs mainly in the mitochondria, but there also exists an alternative synthesis route for CDP-diacylglycerol that takes place in the endoplasmic reticulum. This second route may supplement this pathway. All membrane-localized enzymes are coloured dark green in the image. First, dihydroxyacetone phosphate (or glycerone phosphate) from glycolysis is used by the cytosolic enzyme glycerol-3-phosphate dehydrogenase [NAD(+)] to synthesize sn-glycerol 3-phosphate. Second, the mitochondrial outer membrane enzyme glycerol-3-phosphate acyltransferase esterifies an acyl-group to the sn-1 position of sn-glycerol 3-phosphate to form 1-acyl-sn-glycerol 3-phosphate (lysophosphatidic acid or LPA). Third, the enzyme 1-acyl-sn-glycerol-3-phosphate acyltransferase converts LPA into phosphatidic acid (PA or 1,2-diacyl-sn-glycerol 3-phosphate) by esterifying an acyl-group to the sn-2 position of the glycerol backbone. PA is then transferred to the inner mitochondrial membrane to continue cardiolipin synthesis. Fourth, magnesium-dependent phosphatidate cytidylyltransferase catalyzes the conversion of PA into CDP-diacylglycerol. Fifth, CDP-diacylglycerol--glycerol-3-phosphate 3-phosphatidyltransferase synthesizes phosphatidylglycerophosphate (PGP). Sixth, phosphatidylglycerophosphatase and protein-tyrosine phosphatase dephosphorylates PGP to form phosphatidylglycerol (PG). Last, cardiolipin synthase catalyzes the synthesis of cardiolipin by transferring a phosphatidyl group from a second CDP-diacylglycerol to PG. It requires a divalent metal cation cofactor.

References
PMID 16678169, PMID 21173190, PMID 22409430, PMID 18238778, PMID 16460752, PMID 24549054, PMID 7772607, PMID 14702039, PMID 17974005